One subsystem of iRJ1321_auto (svooss/iSO1949_N_oceanica-GEM), a genome-scale metabolic model of an organism or community that the file does not name: 9 reactions and 76 genes.

1. F0F1-ATP synthase Complex V, EC 3.6.3.14
   3 Proton [cytoplasm] + Adenosine 5-diphosphate [mitochondrion] + Orthophosphate [mitochondrion] => Adenosine 5-triphosphate [mitochondrion] + Water [mitochondrion] + 2 Proton [mitochondrion]
   Genes: Naga_1Mitochondrion20 or Naga_1Chloroplast15 or Naga_1Chloroplast11 or Naga_1Chloroplast96 or Naga_1Chloroplast40 or Naga_100016g59 or Naga_100824g2 or Naga_1Chloroplast64 or Naga_1Mitochondrion2 or Naga_1Chloroplast56 or Naga_100066g9 or Naga_100003g103 or Naga_100050g11 or Naga_100477g3 or Naga_100008g4 or Naga_100038g29 or Naga_100016g24 or Naga_100113g20 or Naga_100011g39 or Naga_101191g1

2. inorganic diphosphatase, EC 3.6.1.1
   Water + Diphosphate => Proton + 2 Orthophosphate  (chloroplast)
   Genes: Naga_100743g1 or Naga_100065g14 or Naga_100966g1 or Naga_100030g25 or Naga_100048g20 or Naga_100162g1 or Naga_100031g16 or Naga_100004g164

3. inorganic diphosphatase, EC 3.6.1.1
   Water + Diphosphate => 2 Orthophosphate + Proton  (mitochondrion)
   Genes: Naga_100743g1 or Naga_100065g14 or Naga_100966g1 or Naga_100030g25 or Naga_100048g20 or Naga_100162g1 or Naga_100031g16 or Naga_100004g164

4. NADH:ubiquinone reductase (H+-translocating), EC 1.6.5.3
   Proton + Reduced nicotinamide adenine dinucleotide + ubiquinone => Nicotinamide adenine dinucleotide + ubiquinol  (mitochondrion)
   Genes: Naga_1Mitochondrion26 and Naga_1Mitochondrion3 and Naga_1Mitochondrion16 and Naga_100103g8 and Naga_1Mitochondrion32 and Naga_103701g1 and Naga_101574g1 and Naga_100108g20 and Naga_100463g6 and Naga_101207g1 and Naga_100163g7 and Naga_100060g15 and Naga_100230g8 and Naga_100002g104 and Naga_100353g1 and Naga_100210g4 and Naga_100444g3 and Naga_100003g108 and Naga_100003g74 and Naga_100050g20 and Naga_100050g13 and Naga_100008g100 and Naga_100323g5 and Naga_100729g3

5. NADH dehydrogenase, EC 1.6.99.3
   Proton + Reduced nicotinamide adenine dinucleotide + oxidized plastoquinone => Nicotinamide adenine dinucleotide + reduced plastoquinone  (mitochondrion)
   Genes: Naga_1Mitochondrion13 or Naga_1Mitochondrion3 or Naga_1Mitochondrion16 or Naga_1Mitochondrion26 or Naga_1Mitochondrion32 or Naga_1Mitochondrion8 or Naga_100103g8 or Naga_100323g5

6. h+-exporting atpase; ATP driven proton pump, EC 3.6.3.6
   Water [cytoplasm] + Proton [cytoplasm] + Adenosine 5-triphosphate [cytoplasm] => Adenosine 5-diphosphate [cytoplasm] + Orthophosphate [cytoplasm] + 2 Proton [extracellular]
   Genes: Naga_100111g2 and Naga_100151g7 and Naga_100151g5 and Naga_100016g24 and Naga_100113g20 and Naga_101667g1 and Naga_100353g1

7. quinol-cytochrome-c reductase, EC 1.10.2.2
   2 Ferricytochrome c + ubiquinol => 2 Proton + 2 Ferrocytochrome c + ubiquinone  (mitochondrion)
   Genes: Naga_100015g34 or Naga_100040g29 or Naga_100051g28 or Naga_100021g47 or Naga_100004g129 or Naga_100002g111

8. cytochrome-c oxidase, EC 1.9.3.1
   4 Proton + Oxygen + 4 Ferrocytochrome c => 2 Water + 4 Ferricytochrome c  (mitochondrion)
   Genes: (Naga_1Mitochondrion7 and Naga_1Mitochondrion25 and Naga_1Mitochondrion29 and Naga_1Mitochondrion24 and Naga_100004g31 and Naga_100027g31 and Naga_100001g147) or Naga_100528g2 or Naga_100037g9 or Naga_100080g15 or Naga_100008g44

9. Cytochrome c peroxidase, mitochondrial, EC 1.11.1.5
   2 Proton + Hydrogen peroxide + 2 Ferrocytochrome c => 2 Water + 2 Ferricytochrome c  (mitochondrion)
   Genes: Naga_100114g12

Genes: Naga_1Mitochondrion20, Naga_1Chloroplast15, Naga_1Chloroplast11, Naga_1Chloroplast96, Naga_1Chloroplast40, Naga_100016g59, Naga_100824g2, Naga_1Chloroplast64, Naga_1Mitochondrion2, Naga_1Chloroplast56, Naga_100066g9, Naga_100003g103, Naga_100050g11, Naga_100477g3, Naga_100008g4, Naga_100038g29, Naga_100016g24, Naga_100113g20, Naga_100011g39, Naga_101191g1, Naga_100015g34, Naga_100040g29, Naga_100051g28, Naga_100021g47, Naga_100004g129, Naga_100002g111, Naga_1Mitochondrion7, Naga_1Mitochondrion25, Naga_1Mitochondrion29, Naga_1Mitochondrion24, Naga_100004g31, Naga_100027g31, Naga_100001g147, Naga_100528g2, Naga_100037g9, Naga_100080g15, Naga_100008g44, Naga_100743g1, Naga_100065g14, Naga_100966g1, Naga_100030g25, Naga_100048g20, Naga_100162g1, Naga_100031g16, Naga_100004g164, Naga_1Mitochondrion26, Naga_1Mitochondrion3, Naga_1Mitochondrion16, Naga_100103g8, Naga_1Mitochondrion32, Naga_103701g1, Naga_101574g1, Naga_100108g20, Naga_100463g6, Naga_101207g1, Naga_100163g7, Naga_100060g15, Naga_100230g8, Naga_100002g104, Naga_100353g1, Naga_100210g4, Naga_100444g3, Naga_100003g108, Naga_100003g74, Naga_100050g20, Naga_100050g13, Naga_100008g100, Naga_100323g5, Naga_100729g3, Naga_1Mitochondrion13, Naga_1Mitochondrion8, Naga_100111g2, Naga_100151g7, Naga_100151g5, Naga_101667g1, Naga_100114g12

Subsystem: Energy metabolism: Oxidative phosphorylation